Path2Models BMID000000140599: Cysteine and methionine metabolism
Organism: Deinococcus geothermalis (strain DSM 11300)
35 reactions and 36 genes.
The model assigns no subsystems; reactions are grouped by the KEGG pathway of their KEGG reaction, so a group may be only a fragment of its pathway. Arrows are two-way because the pipeline did not curate directions.

- ATP + L-aspartate(1-) ⇌ 4-phosphonato-L-aspartic acid(2-) + ADP in the intracellular. ATP:L-aspartate 4-phosphotransferase (EC 2.7.2.4), encoded by Dgeo_1127 or MetaCyc_GHMU_1149_MONOMER.
- H(+) + 4-phosphonato-L-aspartic acid(2-) + NADPH ⇌ L-aspartate 4-semialdehyde + NADP(+) + phosphate in the intracellular. L-Aspartate-4-semialdehyde:NADP+ oxidoreductase (phosphorylating) (EC 1.2.1.11), encoded by Dgeo_1782 or MetaCyc_GHMU_1814_MONOMER.
- H(+) + NADH(2-) + L-aspartate 4-semialdehyde ⇌ L-homoserine zwitterion + NAD(+) in the intracellular. L-Homoserine:NAD+ oxidoreductase (EC 1.1.1.3), encoded by Dgeo_0610.
- H(+) + L-aspartate 4-semialdehyde + NADPH ⇌ L-homoserine zwitterion + NADP(+) in the intracellular. L-homoserine:NADP+ oxidoreductase (EC 1.1.1.3), encoded by Dgeo_0610 or MetaCyc_GHMU_627_MONOMER.
- CoA + O-acetyl-L-homoserine zwitterion ⇌ acetyl-CoA(4-) + L-homoserine zwitterion in the intracellular. Acetyl-CoA:L-homoserine O-acetyltransferase (EC 2.3.1.31), encoded by Dgeo_0517 or Dgeo_0807 or MetaCyc_GHMU_532_MONOMER or MetaCyc_GHMU_830_MONOMER.
- CoA + O-acetyl-L-serine zwitterion ⇌ acetyl-CoA(4-) + L-serine in the intracellular. acetyl-CoA:L-serine O-acetyltransferase (EC 2.3.1.30), encoded by Dgeo_0348 or MetaCyc_GHMU_356_MONOMER.
- 2-aminoacrylic acid + H2O ⇌ L-serine in the intracellular. L-Serine hydro-lyase (EC 4.3.1.17), encoded by Dgeo_1331 or Dgeo_1332.
- H2O + L-cystathionine dizwitterion ⇌ homocysteine zwitterion + L-serine in the intracellular. L-serine hydro-lyase (adding homocysteine; L-cystathionine-forming) (EC 4.2.1.22), encoded by MetaCyc_GHMU_1688_MONOMER.
- L-methionine zwitterion + (6S)-5,6,7,8-tetrahydrofolate ⇌ homocysteine zwitterion + 5-methyltetrahydrofolate(2-) in the intracellular. 5-Methyltetrahydrofolate:L-homocysteine S-methyltransferase (EC 2.1.1.13, 2.1.1.14), encoded by Dgeo_1336 or MetaCyc_GHMU_1359_MONOMER.
- H2O + L-cystathionine dizwitterion ⇌ homocysteine zwitterion + NH4(+) + pyruvate in the intracellular. L-cystathionine L-homocysteine-lyase (deaminating; pyruvate-forming) (EC 4.4.1.8), encoded by Dgeo_0781 or MetaCyc_GHMU_1026_MONOMER.
- homocysteine zwitterion + (S)-4,5-dihydroxypentane-2,3-dione ⇌ S-(5-deoxy-D-ribos-5-yl)-L-homocysteine zwitterion in the intracellular. S-(5-deoxy-D-ribos-5-yl)-L-homocysteine homocysteine-lyase [(4S)-4,5-dihydroxypentan-2,3-dione-forming] (EC 4.4.1.21), encoded by Dgeo_2248 or MetaCyc_GHMU_2306_MONOMER.
- adenine + S-(5-deoxy-D-ribos-5-yl)-L-homocysteine zwitterion ⇌ S-adenosyl-L-homocysteine + H2O in the intracellular. S-Adenosyl-L-homocysteine homocysteinylribohydrolase (EC 3.2.2.9), encoded by Dgeo_0776 or MetaCyc_GHMU_799_MONOMER.
- H(+) + S-adenosyl-L-homocysteine + L-methionine zwitterion ⇌ homocysteine zwitterion + S-adenosyl-L-methionine in the intracellular. S-Adenosyl-L-methionine:L-homocysteine S-methyltransferase (EC 2.1.1.-, 2.1.1.10), encoded by Dgeo_1336.
- H2O + ATP + L-methionine zwitterion ⇌ diphosphate(3-) + S-adenosyl-L-methionine + phosphate in the intracellular. ATP:L-methionine S-adenosyltransferase (EC 2.5.1.6), encoded by Dgeo_0287 or MetaCyc_GHMU_291_MONOMER.
- O-succinyl-L-homoserinate(1-) + hydrogen sulfide ⇌ homocysteine zwitterion + succinate(2-) in the intracellular. O4-succinyl-L-homoserine:hydrogen sulfide S-(3-amino-3-carboxypropyl)transferase (EC 2.5.1.-, 2.5.1.48, 4.2.99.9), encoded by Dgeo_1004.
- H(+) + thioredoxin + trioxidosulfanidosulfate(1-) + O-acetyl-L-homoserine zwitterion ⇌ homocysteine zwitterion + thioredoxin disulfide + acetate + HSO(3)(-) in the intracellular. O-acetyl-L-homoserine acetate-lyase (L-homocysteine forming) (EC 2.5.1.49), encoded by Dgeo_1004 or Dgeo_0225 or Dgeo_0518.
- acetate + L-cysteine zwitterion ⇌ O-acetyl-L-serine zwitterion + hydrogen sulfide in the intracellular. O3-acetyl-L-serine:hydrogen-sulfide 2-amino-2-carboxyethyltransferase (EC 2.5.1.47, 2.5.1.49, 2.5.1.65, 4.2.99.8), encoded by Dgeo_1657 or MetaCyc_GHMU_1688_MONOMER.
- H(+) + S-sulfo-L-cysteine + acetate ⇌ trioxidosulfanidosulfate(1-) + O-acetyl-L-serine zwitterion in the intracellular. O3-Acetyl-L-serine acetate-lyase (adding hydrogen sulfide) (EC 2.5.1.47, 2.5.1.48), encoded by MetaCyc_GHMU_1688_MONOMER.
- pyruvate + trioxidosulfanidosulfate(1-) ⇌ 3-mercaptopyruvate + HSO(3)(-) in the intracellular. 3-Mercaptopyruvate:cyanide sulfurtransferase (EC 2.8.1.2), encoded by Dgeo_0159 or Dgeo_2206.
- 2-oxoglutarate + L-cysteine zwitterion ⇌ 3-mercaptopyruvate + glutamate(1-) in the intracellular. L-cysteine:2-oxoglutarate aminotransferase (EC 2.6.1.1), encoded by Dgeo_1627.
- 2-oxoglutarate + L-cysteine zwitterion ⇌ 3-mercaptopyruvate + L-glutamate in the intracellular. L-Cysteine:2-oxoglutarate aminotransferase (EC 2.6.1.1, 2.6.1.3), encoded by Dgeo_1627.
- 2-oxoglutarate + L-cysteate(1-) ⇌ 3-sulfonatopyruvate(2-) + L-glutamate in the intracellular. L-cysteate:2-oxoglutarate aminotransferase (EC 2.6.1.1), encoded by Dgeo_1627.
- 2-oxoglutarate + 3-sulfino-L-alanine ⇌ 3-sulfinyl-pyruvate + L-glutamate in the intracellular. 3-sulfino-L-alanine:2-oxoglutarate aminotransferase (EC 2.6.1.-, 2.6.1.1), encoded by Dgeo_1627.
- H2O + L-cysteine zwitterion ⇌ H(+) + NH4(+) + pyruvate + hydrogen sulfide in the intracellular. L-Cysteine hydrogen-sulfide-lyase (deaminating; pyruvate-forming) (EC 4.1.99.1, 4.4.1.1, 4.4.1.8), encoded by Dgeo_0781.
- O-acetyl-L-homoserine zwitterion + hydrogen sulfide ⇌ homocysteine zwitterion + acetate in the intracellular. O-acetyl-L-homoserine:hydrogen sulfide S-(3-amino-3-carboxypropyl)transferase (EC 2.5.1.49, 4.2.99.10, 4.2.99.8), encoded by Dgeo_0225 or Dgeo_0518 or Dgeo_1004 or MetaCyc_GHMU_228_MONOMER or MetaCyc_GHMU_533_MONOMER.
- H(+) + acetate + L-cystathionine dizwitterion ⇌ L-cysteine zwitterion + O-acetyl-L-homoserine zwitterion in the intracellular. O-Acetyl-L-homoserine succinate-lyase (adding cysteine) (EC 2.5.1.48, 2.5.1.49, 4.2.99.9), encoded by Dgeo_1004.
- H(+) + succinate(2-) + L-cystathionine dizwitterion ⇌ L-cysteine zwitterion + O-succinyl-L-homoserinate(1-) in the intracellular. O-Succinyl-L-homoserine succinate-lyase (adding cysteine) (EC 2.5.1.48, 4.2.99.9), encoded by Dgeo_1004 or MetaCyc_GHMU_1026_MONOMER.
- H2O + L-cystathionine dizwitterion ⇌ NH4(+) + 2-oxobutanoate + L-cysteine zwitterion in the intracellular. L-cystathionine cysteine-lyase (deaminating; 2-oxobutanoate-forming) (EC 4.4.1.1), encoded by MetaCyc_GHMU_1688_MONOMER.
- H2O + L-methionine zwitterion ⇌ NH4(+) + 2-oxobutanoate + methanethiol in the intracellular. L-methionine methanethiol-lyase (deaminating;2-oxobutanoate-forming) (EC 4.4.1.11), encoded by Dgeo_0011 or MetaCyc_GHMU_10_MONOMER.
- H(+) + H2O + O-succinyl-L-homoserinate(1-) ⇌ 2 H(+) + NH4(+) + 2-oxobutanoate + succinate(2-) in the intracellular. O-Succinyl-L-homoserine succinate-lyase (deaminating; 2-oxobutanoate-forming) (EC 2.5.1.48, 4.2.99.9), encoded by Dgeo_1004 or MetaCyc_GHMU_1026_MONOMER.
- H2O + L-cystine zwitterion ⇌ NH4(+) + pyruvate + 3-disulfanyl-L-alanine zwitterion in the intracellular. L-Cystine L-Cysteine-lyase (deaminating) (EC 4.4.1.1, 4.4.1.8), encoded by Dgeo_0781.
- homocysteine zwitterion + betaine ⇌ N,N-dimethylglycine zwitterion + L-methionine zwitterion in the intracellular. Trimethylaminoacetate:L-homosysteine S-methyltransferase (EC 2.1.1.5), encoded by Dgeo_1336.
- homocysteine zwitterion + 5-methyltetrahydropteroyltri-L-glutamate(4-) ⇌ tetrahydropteroyltri-L-glutamate(4-) + L-methionine zwitterion in the intracellular. 5-Methyltetrahydropteroyltri-L-glutamate:L-homocysteine S-methyltransferase (EC 2.1.1.14), encoded by Dgeo_1336.
- adenine + 5-S-methyl-5-thio-alpha-D-ribofuranose ⇌ 5'-S-methyl-5'-thioadenosine + H2O in the intracellular. Methylthioadenosine methylthioribohydrolase (EC 3.2.2.16, 3.2.2.9), encoded by Dgeo_0776.
- S-methyl-5-thio-alpha-D-ribose 1-phosphate(2-) ⇌ S-methyl-5-thio-D-ribulose 1-phosphate(2-) in the intracellular. 5-Methylthio-5-deoxy-D-ribose-1-phosphate ketol-isomerase (EC 5.3.1.23), no gene assigned.